One subsystem of . (ModelSEED/MicrobiomeNotebooks), a genome-scale metabolic model of Mediterraneibacter gnavus ATCC 29149: 13 reactions and 19 genes.
The model file names no subsystems; reactions are grouped by the subsystem or pathway that their identifiers have in BiGG, VMH, KEGG or MetaCyc, so a group may be only a fragment of its pathway.

1. ATP:D-ribose 5-phosphotransferase, EC 2.7.1.15
   ATP + D-Ribose -> ADP + H+ + ribose-5-phosphate  (cytosol)
   Genes: MMHOAN_00750 or MMHOAN_03755 or MMHOAN_13885

2. D-ribose-5-phosphate aldose-ketose-isomerase, EC 5.3.1.6
   ribose-5-phosphate <-> D-Ribulose5-phosphate  (cytosol)
   Genes: MMHOAN_13010

3. D-Ribulose-5-phosphate 3-epimerase, EC 5.1.3.1
   D-Ribulose5-phosphate <-> D-Xylulose5-phosphate  (cytosol)
   Genes: MMHOAN_11050 or MMHOAN_15310

4. Sedoheptulose-7-phosphate:D-glyceraldehyde-3-phosphate glycolaldehyde transferase, EC 2.2.1.1
   Glyceraldehyde3-phosphate + Sedoheptulose7-phosphate <-> ribose-5-phosphate + D-Xylulose5-phosphate  (cytosol)
   Genes: MMHOAN_01895 or MMHOAN_01900 or MMHOAN_14425 or MMHOAN_14430 or MMHOAN_01900 or MMHOAN_14425 or MMHOAN_01895 or MMHOAN_14430

5. ATP:D-ribose-5-phosphate diphosphotransferase, EC 2.7.6.1
   ATP + ribose-5-phosphate <-> AMP + H+ + PRPP  (cytosol)
   Genes: MMHOAN_07160 or MMHOAN_13155

6. D-Ribose 1,5-phosphomutase, EC 5.4.2.2, 5.4.2.7
   Ribose 1-phosphate <-> ribose-5-phosphate  (cytosol)
   Genes: MMHOAN_11915

7. ATP:2-dehydro-3-deoxy-D-gluconate 6-phosphotransferase, EC 2.7.1.178, 2.7.1.45
   ATP + 2-keto-3-deoxygluconate -> ADP + H+ + 2-Keto-3-deoxy-6-phosphogluconate  (cytosol)
   Genes: MMHOAN_01185 or MMHOAN_03110

8. 2-dehydro-3-deoxy-D-gluconate-6-phosphate D-glyceraldehyde-3-phosphate-lyase, EC 4.1.2.-, 4.1.2.14
   2-Keto-3-deoxy-6-phosphogluconate -> Pyruvate + Glyceraldehyde3-phosphate  (cytosol)
   Genes: MMHOAN_03105

9. 2-dehydro-3-deoxy-D-gluconate D-glyceraldehyde-lyase (pyruvate-forming), EC 4.1.2.-, 4.1.2.51
   2-keto-3-deoxygluconate <-> Pyruvate + D-Glyceraldehyde  (cytosol)
   Genes: MMHOAN_03105

10. sedoheptulose-7-phosphate:D-glyceraldehyde-3-phosphate glyceronetransferase, EC 2.2.1.2
   Glyceraldehyde3-phosphate + Sedoheptulose7-phosphate <-> D-fructose-6-phosphate + D-Erythrose4-phosphate  (cytosol)
   Genes: MMHOAN_01455 or MMHOAN_14435

11. 2-deoxy-D-ribose-5-phosphate acetaldehyde-lyase (D-glyceraldehyde-3-phosphate-forming), EC 4.1.2.4
   deoxyribose-5-phosphate <-> Acetaldehyde + Glyceraldehyde3-phosphate  (cytosol)
   Genes: MMHOAN_11890

12. 2-Deoxy-D-ribose 1-phosphate 1,5-phosphomutase, EC 5.4.2.7
   deoxyribose-1-phosphate <-> deoxyribose-5-phosphate  (cytosol)
   Genes: MMHOAN_11915

13. Deoxyribokinase, EC 2.7.1.15
   ADP + H+ + deoxyribose-5-phosphate <-> ATP + Thyminose  (cytosol)
   Genes: MMHOAN_00750 or MMHOAN_03755 or MMHOAN_13885

Genes: MMHOAN_03105, MMHOAN_13010, MMHOAN_00750, MMHOAN_03755, MMHOAN_13885, MMHOAN_01185, MMHOAN_03110, MMHOAN_11050, MMHOAN_15310, MMHOAN_01455, MMHOAN_14435, MMHOAN_11915, MMHOAN_11890, MMHOAN_07160, MMHOAN_13155, MMHOAN_01895, MMHOAN_01900, MMHOAN_14425, MMHOAN_14430

Subsystem: Pentose phosphate pathway